Rectum.out.p_ctg.gfa.seq.fa.len.circular.fa.058 (ParkinsonLab/ChickenGIT_modeling): ethanol degradation II
Organism: an organism or community that the file does not name
43 reactions and 6 genes.

- H2O + NADP + 2,5-Dioxopentanoate ⇌ 2 H+ + NADPH + 2-Oxoglutarate in the cytosol. 2,5-dioxopentanoate:NADP+ 5-oxidoreductase (EC 1.2.1.26), encoded by Rectum_out_p_ctg_gfa_seq_fa_len_circular_595350_596777. KEGG R00264; MetaNetX MNXR106443.
- NAD + Ethanol ⇌ H+ + NADH + Acetaldehyde in the cytosol. Ethanol:NAD+ oxidoreductase (EC 1.1.1.1), encoded by Rectum_out_p_ctg_gfa_seq_fa_len_circular_1407801_1405201. KEGG R00754; MetaNetX MNXR95725.
- H2O + NAD + Acetaldehyde → 2 H+ + NADH + Acetate in the cytosol. Acetaldehyde:NAD+ oxidoreductase (EC 1.2.1.5), encoded by Rectum_out_p_ctg_gfa_seq_fa_len_circular_595344_596777. KEGG R00710; MetaNetX MNXR95749.
- ATP + CoA + Acetate → PPi + H+ + AMP + Acetyl-CoA in the cytosol. Acetate:CoA ligase (AMP-forming) (EC 6.2.1.1), no gene assigned. KEGG R00235; MetaNetX MNXR95413.
- ATP + Acetate → PPi + Acetyl adenylate in the cytosol. ATP:acetate adenylyltransferase (EC 6.2.1.1), no gene assigned. KEGG R00316; MetaNetX MNXR105307.
- CoA + Acetyl adenylate → H+ + AMP + Acetyl-CoA in the cytosol. acetyl adenylate:CoA acetyltransferase (EC 6.2.1.1), no gene assigned. KEGG R00236; MetaNetX MNXR105304.
- 2 H+ + NADH + beta-Alanine ⇌ H2O + NAD + 3-Aminopropanal in the cytosol. 3-aminopropanal:NAD+ oxidoreductase (EC 1.2.1.5), encoded by Rectum_out_p_ctg_gfa_seq_fa_len_circular_595344_596777. KEGG R00904; MetaNetX MNXR95748.
- NAD + Glycerol ⇌ H+ + NADH + D-Glyceraldehyde in the cytosol. Glycerol:NAD+ oxidoreductase (EC 1.1.1.1), encoded by Rectum_out_p_ctg_gfa_seq_fa_len_circular_1407801_1405201 or Rectum_out_p_ctg_gfa_seq_fa_len_circular_931177_930437. KEGG R01036; MetaNetX MNXR95709.
- H2O + NAD + D-Glyceraldehyde → 2 H+ + NADH + Glycerate in the cytosol. D-Glyceraldehyde:NAD+ oxidoreductase (EC 1.2.1.3, 1.1.1.70), encoded by Rectum_out_p_ctg_gfa_seq_fa_len_circular_595368_596795. KEGG R01752; MetaNetX MNXR100310.
- H2O + NADP + 4-Aminobutanal → 2 H+ + NADPH + GABA in the cytosol. 4-Aminobutyraldehyde:NAD+ oxidoreductase (EC 1.2.1.3, 1.1.1.70), encoded by Rectum_out_p_ctg_gfa_seq_fa_len_circular_595368_596795. KEGG R01986; MetaNetX MNXR94991.
- NAD + Retinol ⇌ H+ + NADH + Retinal in the cytosol. Retinol:NAD+ oxidoreductase (EC 1.1.1.1), encoded by Rectum_out_p_ctg_gfa_seq_fa_len_circular_1407801_1405201. KEGG R02124; MetaNetX MNXR103439.
- H+ + NADH + Propanal ⇌ NAD + Optal in the cytosol. Propane-1,3-diol:NAD+ 1-oxidoreductase (EC 1.1.1.1), encoded by Rectum_out_p_ctg_gfa_seq_fa_len_circular_1407801_1405201 or Rectum_out_p_ctg_gfa_seq_fa_len_circular_597588_598745. KEGG R02377; MetaNetX MNXR95727.
- H2O + NAD + 4-Aminobutanal → 2 H+ + NADH + GABA in the cytosol. 4-aminobutanal:NAD+ 1-oxidoreductase (EC 1.2.1.3, 1.1.1.70), encoded by Rectum_out_p_ctg_gfa_seq_fa_len_circular_595368_596795. KEGG R02549; MetaNetX MNXR95191.
- NAD + 2-phenylethanol ⇌ H+ + NADH + alpha-Tolualdehyde in the cytosol. Phenylethylalcohol:NAD+ oxidoreductase (EC 1.1.1.1), encoded by Rectum_out_p_ctg_gfa_seq_fa_len_circular_1407801_1405201. KEGG R02611; MetaNetX MNXR95722.
- H2O + NAD + Indoleacetaldehyde ⇌ 2 H+ + NADH + Indoleacetate in the cytosol. Indole-3-acetaldehyde:NAD+ oxidoreductase (EC 1.2.1.3, 1.1.1.70), encoded by Rectum_out_p_ctg_gfa_seq_fa_len_circular_595368_596795. KEGG R02678; MetaNetX MNXR95744.
- H2O + NAD + 2-Propyn-1-al ⇌ 2 H+ + NADH + Propynoate in the cytosol. 2-Propyn-1-al:NAD+ oxidoreductase (EC 1.2.1.3, 1.1.1.70), encoded by Rectum_out_p_ctg_gfa_seq_fa_len_circular_595368_596795. KEGG R02940; MetaNetX MNXR107839.
- 2 H2O + NAD + Glucurone → 3 H+ + NADH + D-Glucarate in the cytosol. D-Glucuronolactone:NAD+ oxidoreductase (EC 1.2.1.3, 1.1.1.70), encoded by Rectum_out_p_ctg_gfa_seq_fa_len_circular_595368_596795. KEGG R02957; MetaNetX MNXR95753.
- H2O + NAD + 4-Trimethylammoniobutanal ⇌ 2 H+ + NADH + gamma-butyrobetaine in the cytosol. 4-Trimethylammoniobutanal:NAD+ 1-oxidoreductase (EC 1.2.1.3, 1.1.1.70), encoded by Rectum_out_p_ctg_gfa_seq_fa_len_circular_595368_596795. KEGG R03283; MetaNetX MNXR108074.
- H2O + NAD + Protocatechuatealdehyde ⇌ 2 H+ + NADH + Homoprotocatechuate in the cytosol. 3,4-Dihydroxyphenylacetaldehyde:NAD+ oxidoreductase (EC 1.2.1.5), encoded by Rectum_out_p_ctg_gfa_seq_fa_len_circular_595368_596795. KEGG R03300; MetaNetX MNXR94831.
- H2O + NAD + 3-Oxo-2-methylpropanoate ⇌ 2 H+ + NADH + Methylmalonate in the cytosol. (S)-Methylmalonate semialdehyde:NAD+ oxidoreductase (EC 1.2.1.3, 1.1.1.70), encoded by Rectum_out_p_ctg_gfa_seq_fa_len_circular_595368_596795.
- H2O + NAD + Imidazole acetaldehyde ⇌ 2 H+ + NADH + 4-Imidazoleacetate in the cytosol. Imidazole acetaldehyde:NAD+ oxidoreductase (EC 1.2.1.3, 1.1.1.70), encoded by Rectum_out_p_ctg_gfa_seq_fa_len_circular_595368_596795. KEGG R04065; MetaNetX MNXR95745.
- NAD + Tyrosol ⇌ H+ + NADH + 4-Hydroxyphenylacetaldehyde in the cytosol. 4-Hydroxyphenylethanol:NAD+ oxidoreductase (EC 1.1.1.1), encoded by Rectum_out_p_ctg_gfa_seq_fa_len_circular_1407801_1405201. KEGG R04304; MetaNetX MNXR108795.
- NAD + 5beta-Cholestane-3alpha,7alpha,26-triol ⇌ H+ + NADH + 3alpha,7alpha-Dihydroxy-5beta-cholestan-26-al in the cytosol. rxn03282 (EC 1.1.1.1), encoded by Rectum_out_p_ctg_gfa_seq_fa_len_circular_1407801_1405201. KEGG R04805; MetaNetX MNXR109129.
- H2O + NAD + 3alpha,7alpha-Dihydroxy-5beta-cholestan-26-al ⇌ 2 H+ + NADH + 3alpha,7alpha-Dihydroxy-5beta-cholestanate in the cytosol. 3alpha,7alpha-Dihydroxy-5beta-cholestan-26-al:NAD+ oxidoreductase (EC 1.2.1.3, 1.1.1.70), encoded by Rectum_out_p_ctg_gfa_seq_fa_len_circular_595368_596795. KEGG R04506; MetaNetX MNXR108934.
- NAD + 3,4-Dihydroxyphenylethyleneglycol ⇌ H+ + NADH + 3,4-Dihydroxymandelaldehyde in the cytosol. 3,4-Dihydroxyphenylethyleneglycol:NAD+ oxidoreductase (EC 1.1.1.1), encoded by Rectum_out_p_ctg_gfa_seq_fa_len_circular_1407801_1405201. KEGG R04880; MetaNetX MNXR94833.
- H2O + NAD + 3,4-Dihydroxymandelaldehyde ⇌ 2 H+ + NADH + Dihydroxymandelic acid in the cytosol. 3,4-Dihydroxymandelaldehyde:NAD+ oxidoreductase (EC 1.2.1.5), encoded by Rectum_out_p_ctg_gfa_seq_fa_len_circular_595344_596777. KEGG R04882; MetaNetX MNXR109188.
- H2O + NAD + 3-Methoxy-4-hydroxyphenylglycolaldehyde ⇌ 2 H+ + NADH + Vanillylmandelic acid in the cytosol. 3-Methoxy-4-hydroxyphenylglycolaldehyde:NAD+ oxidoreductase (EC 1.2.1.5), encoded by Rectum_out_p_ctg_gfa_seq_fa_len_circular_595344_596777. KEGG R04891; MetaNetX MNXR109196.
- H2O + NAD + 5-Hydroxyindoleacetaldehyde ⇌ 2 H+ + NADH + 5-Hydroxyindoleacetate in the cytosol. 5-Hydroxyindoleacetaldehyde:NAD+ oxidoreductase (EC 1.2.1.3, 1.1.1.70), encoded by Rectum_out_p_ctg_gfa_seq_fa_len_circular_595368_596795. KEGG R04903; MetaNetX MNXR109205.
- H2O + NAD + N4-Acetylaminobutanal ⇌ 2 H+ + NADH + 4-Acetamidobutanoate in the cytosol. N4-Acetylaminobutanal:NAD+ oxidoreductase (EC 1.2.1.3, 1.1.1.70), encoded by Rectum_out_p_ctg_gfa_seq_fa_len_circular_595368_596795. KEGG R05050; MetaNetX MNXR101805.
- H2O + NAD + 2-Chloroethanal ⇌ 2 H+ + NADH + Chloroacetic acid in the cytosol. Chloroacetaldehyde:NAD+ oxidoreductase (EC 1.2.1.3, 1.1.1.70), encoded by Rectum_out_p_ctg_gfa_seq_fa_len_circular_595368_596795. KEGG R05286; MetaNetX MNXR109457.
- NAD + Isoamyl alcohol ⇌ H+ + NADH + 3-Methylbutanal in the cytosol. 3-Methylbutanol:NAD(P) oxidoreductase (EC 1.1.1.1), encoded by Rectum_out_p_ctg_gfa_seq_fa_len_circular_1407801_1405201. MetaNetX MNXR95720.
- H2O + NAD + Perillaldehyde ⇌ 2 H+ + NADH + Perillic acid in the cytosol. Aldehyde:NAD+ oxidoreductase (EC 1.2.1.3, 1.1.1.70), encoded by Rectum_out_p_ctg_gfa_seq_fa_len_circular_595368_596795. KEGG R06366; MetaNetX MNXR110183.
- NAD + 1-Naphthalenemethanol ⇌ H+ + NADH + 1-Naphthaldehyde in the cytosol. 1-hydroxymethylnaphthalene:NAD+ oxidoreductase (EC 1.1.1.1), encoded by Rectum_out_p_ctg_gfa_seq_fa_len_circular_1407801_1405201. KEGG R06917; MetaNetX MNXR110642.
- NAD + (2-Naphthyl)methanol ⇌ H+ + NADH + 2-Naphthaldehyde in the cytosol. (2-naphthyl)methanol:NAD+ oxidoreductase (EC 1.1.1.1), encoded by Rectum_out_p_ctg_gfa_seq_fa_len_circular_1407801_1405201. KEGG R06927; MetaNetX MNXR110652.
- H+ + NADH + Chloral hydrate → H2O + NAD + Trichloroethanol in the cytosol. Trichloroethanol:NAD+ oxidoreductase (EC 1.1.1.1), encoded by Rectum_out_p_ctg_gfa_seq_fa_len_circular_1407801_1405201. KEGG R07105; MetaNetX MNXR110813.
- H2O + NAD + octanal ⇌ 2 H+ + NADH + octanoate in the cytosol. 1-octanal dehydrogenase (NAD+) (EC 1.2.1.3, 1.1.1.70), encoded by Rectum_out_p_ctg_gfa_seq_fa_len_circular_595368_596795. MetaNetX MNXR95760.
- H2O + NAD + 1-Octanal ⇌ 2 H+ + NADH + octanoate in the cytosol. fatty aldehyde dehydrogenase (EC 1.2.1.3, 1.1.1.70), encoded by Rectum_out_p_ctg_gfa_seq_fa_len_circular_595368_596795.
- H+ + NADH + Aldophosphamide ⇌ NAD + Alcophosphamide in the cytosol. alcophosphamide:NAD+ oxidoreductase (EC 1.1.1.1), encoded by Rectum_out_p_ctg_gfa_seq_fa_len_circular_1407801_1405201. KEGG R08281; MetaNetX MNXR111836.
- NAD + 2-Phenyl-1,3-propanediol monocarbamate ⇌ H+ + NADH + 3-Carbamoyl-2-phenylpropionaldehyde in the cytosol. 2-phenyl-1,3-propanediol monocarbamate:NAD+ oxidoreductase (EC 1.1.1.1), encoded by Rectum_out_p_ctg_gfa_seq_fa_len_circular_1407801_1405201. KEGG R08306; MetaNetX MNXR111858.
- NAD + 4-Hydroxy-5-phenyltetrahydro-1,3-oxazin-2-one ⇌ H+ + NADH + 5-Phenyl-1,3-oxazinane-2,4-dione in the cytosol. 4-hydroxy-5-phenyltetrahydro-1,3-oxazin-2-one:NAD+ oxidoreductase (EC 1.1.1.1), encoded by Rectum_out_p_ctg_gfa_seq_fa_len_circular_1407801_1405201. KEGG R08310; MetaNetX MNXR111862.
- NAD + trans-3-Chloro-2-propene-1-ol ⇌ H+ + NADH + 3-Chloroallyl aldehyde in the cytosol. trans-3-Chloro-2-propene-1-ol:NAD+ oxidoreductase (EC 1.1.1.1), encoded by Rectum_out_p_ctg_gfa_seq_fa_len_circular_1407801_1405201. KEGG R05233; MetaNetX MNXR109409.
- NAD + cis-3-Chloro-2-propene-1-ol ⇌ H+ + NADH + cis-3-Chloroallyl aldehyde in the cytosol. cis-3-Chloro-2-propene-1-ol:NAD+ oxidoreductase (EC 1.1.1.1), encoded by Rectum_out_p_ctg_gfa_seq_fa_len_circular_1407801_1405201. KEGG R05234; MetaNetX MNXR109410.
- H2O + NAD + 3-Butyn-1-al ⇌ 2 H+ + NADH + 3-Butynoate in the cytosol. 3-Butyn-1-al:NAD+ oxidoreductase (EC 1.2.1.3, 1.1.1.70), encoded by Rectum_out_p_ctg_gfa_seq_fa_len_circular_595368_596795.